2026097.4 (emmamglass/bacterialvaginosis_interactions): D-Glutamine and D-glutamate metabolism
Organism: Bifidobacteriaceae bacterium VN002
3 reactions and 5 genes.
The model file names no subsystems; reactions are grouped by the subsystem or pathway that their identifiers have in BiGG, VMH, KEGG or MetaCyc, so a group may be only a fragment of its pathway.
Identifiers like gvg:HMPREF0421_20490 are KEGG genes, often of other species, which seem to stand in for this genome's matching genes.

1. Glutamate Racemase, EC 5.1.1.3
   L-Glutamate <=> D-Glutamate  (cytosol)
   Genes: gvg:HMPREF0421_20490

2. UDP-N-acetylmuramoyl-L-alanine:D-glutamate ligase(ADP-forming), EC 6.3.2.9
   UDP-N-acetylmuramoyl-L-alanine + ATP + D-Glutamate => UDP-N-acetylmuramoyl-L-alanyl-D-glutamate + ADP + Phosphate + H+  (cytosol)
   Genes: gvg:HMPREF0421_20472 or hmo:HM1_2057

3. UDP-N-acetylmuramate:L-alanine ligase (ADP-forming), EC 6.3.2.8
   UDP-MurNAc + ATP + L-Alanine => UDP-N-acetylmuramoyl-L-alanine + ADP + Phosphate + H+  (cytosol)
   Genes: gvg:HMPREF0421_20475 or ndk:I601_2734

Genes: gvg:HMPREF0421_20490, gvg:HMPREF0421_20475, ndk:I601_2734, gvg:HMPREF0421_20472, hmo:HM1_2057